One subsystem of Antarctobacter_heliothermus (AuReMe/HoloInteract), a genome-scale metabolic model of Antarctobacter heliothermus: 3 reactions and 1 gene.
The model file names no subsystems; reactions are grouped by the subsystem or pathway that their identifiers have in BiGG, VMH, KEGG or MetaCyc, so a group may be only a fragment of its pathway.

1. RXN-14959
   2 S-adenosyl-L-methionine + a [2-oxoglutarate-dehydrogenase E2 protein] N6-octanoyl-L-lysine + 2 a sulfurated + 2 a reduced [2Fe-2S] ferredoxin <=> a [2-oxoglutarate dehydrogenase E2 protein] N6-lipoyl-L-lysine + 2 L-methionine + 2 5'-deoxyadenosine + 2 an unsulfurated + 2 an oxidized [2Fe-2S] ferredoxin  (cytosol)
   Genes: BSI__Pflu_U_BE1__k141_76781_1

2. RXN-14957
   2 S-adenosyl-L-methionine + a [pyruvate dehydrogenase E2 protein] N6-octanoyl-L-lysine + 2 a sulfurated + 2 a reduced [2Fe-2S] ferredoxin <=> a [pyruvate dehydrogenase E2 protein] N6-lipoyl-L-lysine + 2 L-methionine + 2 5'-deoxyadenosine + 2 an unsulfurated + 2 an oxidized [2Fe-2S] ferredoxin  (cytosol)
   Genes: BSI__Pflu_U_BE1__k141_76781_1

3. RXN-14950
   2 S-adenosyl-L-methionine + a [glycine-cleavage complex H protein] N6-octanoyl-L-lysine + 2 a sulfurated + 2 a reduced [2Fe-2S] ferredoxin => a [glycine-cleavage complex H protein] N6-[(R)-lipoyl]-L-lysine + 2 L-methionine + 2 5'-deoxyadenosine + 2 an unsulfurated + 2 an oxidized [2Fe-2S] ferredoxin  (cytosol)
   Genes: BSI__Pflu_U_BE1__k141_76781_1

Subsystem: lipoate biosynthesis and incorporation (yeast)